adenine salvage in an organism or community that the file does not name
Subsystem of output (mishakula-group/BioEMMA_article), a genome-scale metabolic model of an organism or community that the file does not name. It holds 10 reactions and 4 genes.

1. Adenine aminohydrolase, EC 3.5.4.2
   H2O + H+ + Adenine => NH3 + HYXN  (cytosol)
   Genes: GJPNBCKF_02115

2. IMP:diphosphate phospho-D-ribosyltransferase, EC 2.4.2.8
   PRPP + HYXN => PPi + H+ + IMP  (cytosol)
   Genes: GJPNBCKF_01620

3. AMP:diphosphate phospho-D-ribosyltransferase, EC 2.4.2.8
   Adenine + PRPP => PPi + H+ + AMP  (cytosol)
   Genes: GJPNBCKF_01620 or GJPNBCKF_02539

4. GMP:diphosphate 5-phospho-alpha-D-ribosyltransferase, EC 2.4.2.8
   PRPP + Guanine => PPi + H+ + GMP  (cytosol)
   Genes: GJPNBCKF_01620 or GJPNBCKF_02539 or GJPNBCKF_03759

5. XMP:pyrophosphate phosphoribosyltransferase, EC 2.4.2.8
   PRPP + XAN => PPi + H+ + XMP  (cytosol)
   Genes: GJPNBCKF_01620 or GJPNBCKF_03759

6. 1-(5'-Phosphoribosyl)-5-amino-4-imidazolecarboxamide:pyrophosphate phosphoribosyltransferase, EC 2.4.2.7
   PRPP + 5-Amino-4-imidazolecarboxyamide => PPi + H+ + AICAR  (cytosol)
   Genes: GJPNBCKF_02539

7. adenine phosphoribosyltransferase, EC 2.4.2.7
   PPi + H+ + AICAR <=> PRPP + C04051  (cytosol)
   Genes: GJPNBCKF_02539

8. 6-thioinosine 5'-monophosphate:diphosphate phospho-D-ribosyltransferase, EC 2.4.2.8
   PRPP + Mercaptopurine <=> PPi + 6-Thioinosine 5'-monophosphate  (cytosol)
   Genes: GJPNBCKF_01620

9. 6-methylthiopurine 5'-monophosphate ribonucleotide:diphosphate phospho-D-ribosyltransferase, EC 2.4.2.8
   PRPP + 6-Methylmercaptopurine => PPi + 6-Methylthioinosine-5'-monophosphate  (cytosol)
   Genes: GJPNBCKF_01620

10. 6-thioguanosine monophosphate:diphosphate phospho-D-ribosyltransferase, EC 2.4.2.8
   PRPP + Thioguanine <=> PPi + 6-Thioguanosine monophosphate  (cytosol)
   Genes: GJPNBCKF_01620